861.5 (emmamglass/Bacterial_Pathogens_GENRE_Database): Styrene degradation
Organism: Fusobacterium ulcerans
3 reactions and 5 genes.
The model file names no subsystems; reactions are grouped by the subsystem or pathway that their identifiers have in BiGG, VMH, KEGG or MetaCyc, so a group may be only a fragment of its pathway.
Identifiers like lagg:B0E33_10030 are KEGG genes, often of other species, which seem to stand in for this genome's matching genes.

- Acrylamide + H2O → Acrylate + NH3 in the cytosol. Acrylamidase (EC 3.5.1.4), encoded by lagg:B0E33_10030 or ful:C4N20_07140.
- Acetate + Lactoyl-CoA ⇌ Acetyl-CoA + L-Lactate in the cytosol. rxn03798 (EC 2.8.3.1), encoded by ful:C4N20_10235.
- NH3 + PACT → Benzyl cyanide + 2 H2O + H+ in the cytosol. NIT2 (NITRILASE 2) (EC 3.5.5.1), encoded by gms:SOIL9_79060 or ful:C4N20_08085.